One subsystem of AGORA2 Clostridioides difficile QCD 37x79, a genome-scale metabolic model of Clostridioides difficile QCD 37x79, version 2.01: 3 reactions and 6 genes.

1. geranyl-diphosphate diphosphate-lyase [(3R)-linalool-forming]
   Geranyl diphosphate + H2O <=> (3R)-Linalool + Diphosphate  (cytosol)
   Genes: AEC_RS0207000 or KNZ77_RS05625 [WP_003438060.1]

2. geranial:NAD+ oxidoreductase
   H2O + NAD+ + trans-Citral <=> Geranic acid + 2 H+ + NADH  (cytosol)
   Genes: AEC_RS0217760 or KNZ77_RS16025 [WP_003422061.1]

3. 3-hydroxy-3-(4-methylpent-3-en-1-yl)glutaryl-CoA acetate-lyase
   3-Hydroxy-3-(4-methylpent-3-en-1-yl)glutaryl-CoA <=> 7-Methyl-3-oxo-6-octenoyl-CoA + Acetate  (cytosol)
   Genes: AEC_RS0212785 or KNZ77_RS10975 [WP_009890428.1]

Subsystem: Geraniol degradation